One subsystem of 1338035.3 (emmamglass/PATHGENN), a genome-scale metabolic model of Campylobacter jejuni 32488: 8 reactions and 4 genes.
The model file names no subsystems; reactions are grouped by the subsystem or pathway that their identifiers have in BiGG, VMH, KEGG or MetaCyc, so a group may be only a fragment of its pathway.
Gene identifiers with a prefix, such as cjb:BN148_1301, appear to be sequence matches in KEGG and can belong to other species.

- L-methylmalonyl-CoA <-> D-methylmalonyl-CoA in the cytosol. Methylmalonyl-Coa Epimerase (EC 5.1.99.1), encoded by cjb:BN148_1301.
- L-Valine + 2-Oxoglutarate <-> L-Glutamate + 3-Methyl-2-oxobutanoate in the cytosol. Valine Transaminase (EC 2.6.1.42, 2.6.1.6), encoded by cje:Cj0269c.
- L-Isoleucine + 2-Oxoglutarate <-> L-Glutamate + 3MOP in the cytosol. Isoleucine Transaminase (EC 2.6.1.42), encoded by cje:Cj0269c.
- L-Leucine + 2-Oxoglutarate <-> L-Glutamate + 4MOP in the cytosol. BRANCHED-CHAINAMINOTRANSFERLEU-RXN (EC 2.6.1.42, 2.6.1.6, 2.6.1.67), encoded by cje:Cj0269c.
- TPP + 4MOP + H+ <-> 3-Methyl-1-hydroxybutyl-TPP + CO2 in the cytosol. 3-methyl-2-oxobutanoate dehydrogenase, 4-Methyl-2-oxopentanoate transforming (EC 1.2.4.4), encoded by sta:STHERM_c19760 or nba:CUN60_05185.
- 3MOP + TPP + H+ <-> 2-Methyl-1-hydroxybutyl-TPP + CO2 in the cytosol. 3-methyl-2-oxobutanoate dehydrogenase, 3-Methyl-2-oxopentanoate transforming (EC 1.2.4.4), encoded by sta:STHERM_c19760 or nba:CUN60_05185.
- TPP + H+ + 3-Methyl-2-oxobutanoate <-> CO2 + 2-Methyl-1-hydroxypropyl-TPP in the cytosol. 3-methyl-2-oxobutanoate dehydrogenase (EC 1.2.4.4), encoded by sta:STHERM_c19760 or nba:CUN60_05185.
- 2-Methyl-1-hydroxypropyl-TPP + Lipoamide <-> TPP + S-(2-Methylpropionyl)-dihydrolipoamide in the cytosol. 3-methyl-2-oxobutanoate dehydrogenase, 2-Methyl-1-hydroxypropyl-ThPP transforming (EC 1.2.4.4), encoded by sta:STHERM_c19760 or nba:CUN60_05185.

Subsystem: Valine, leucine and isoleucine degradation